KBase model GCF_000164865.1: Purine metabolism
Organism: [Enterobacter] lignolyticus SCF1
69 reactions and 56 genes.
The model file names no subsystems; reactions are grouped by the subsystem or pathway that their identifiers have in BiGG, VMH, KEGG or MetaCyc, so a group may be only a fragment of its pathway.

reaction | equation | compartment | EC | gene rule | PMID
rxn00097_c0: ATP:AMP phosphotransferase | ATP + AMP + H+ <=> 2 ADP | cytosol | 2.7.4.3 | ENTCL_RS16540 | -
rxn00131_c0: AMP phosphoribohydrolase | H2O + AMP <=> ribose-5-phosphate + Adenine | cytosol | 3.2.2.4 | ENTCL_RS08540 | -
rxn00926_c0: Adenine aminohydrolase | H2O + H+ + Adenine => NH3 + HYXN | cytosol | 3.5.4.2 | ENTCL_RS07910 and ENTCL_RS15000 | -
rxn00836_c0: IMP:diphosphate phospho-D-ribosyltransferase | PRPP + HYXN => PPi + H+ + IMP | cytosol | 2.4.2.8 | ENTCL_RS17985 | -
rxn00838_c0: IMP:L-aspartate ligase (GDP-forming) | GTP + L-Aspartate + IMP => Phosphate + GDP + 2 H+ + Adenylosuccinate | cytosol | 6.3.4.4 | ENTCL_RS19865 | -
rxn00800_c0: N6-(1,2-dicarboxyethyl)AMP AMP-lyase (fumarate-forming) | Adenylosuccinate <=> AMP + Fumarate | cytosol | 4.3.2.2 | ENTCL_RS13235 and ENTCL_RS10135 | -
rxn03136_c0: 1-(5'-Phosphoribosyl)-5-amino-4-(N-succinocarboxamide)-imidazole AMP-lyase | SAICAR <=> H+ + Fumarate + AICAR | cytosol | 4.3.2.2 | ENTCL_RS13235 and ENTCL_RS10135 | -
rxn03137_c0: 10-Formyltetrahydrofolate:5'-phosphoribosyl-5-amino-4-imidazolecarboxamide formyltransferase | 10-Formyltetrahydrofolate + AICAR <=> Tetrahydrofolate + FAICAR | cytosol | 2.1.2.3 | ENTCL_RS20765 | -
rxn03004_c0: 10-Formyltetrahydrofolate:5'-phosphoribosylglycinamide formyltransferase | 10-Formyltetrahydrofolate + GAR <=> H+ + Tetrahydrofolate + N-Formyl-GAR | cytosol | 2.1.2.2 | ENTCL_RS06325 | -
rxn03084_c0: 5'-Phosphoribosylformylglycinamide:L-glutamine amido-ligase (ADP-forming) | H2O + ATP + L-Glutamine + N-Formyl-GAR => ADP + Phosphate + L-Glutamate + H+ + 5'-Phosphoribosylformylglycinamidine | cytosol | 6.3.5.3 | ENTCL_RS05920 | -
rxn02937_c0: 2-(Formamido)-N1-(5-phosphoribosyl)acetamidine cyclo-ligase (ADP-forming) | ATP + 5'-Phosphoribosylformylglycinamidine <=> ADP + Phosphate + H+ + AIR | cytosol | 6.3.3.1 | ENTCL_RS06330 | -
rxn00832_c0: IMP 1,2-hydrolase (decyclizing) | H2O + IMP <=> FAICAR | cytosol | 2.1.2.3, 3.5.4.10 | ENTCL_RS20765 | -
rxn00831_c0: Inosine 5'-monophosphate phosphohydrolase | H2O + IMP => Phosphate + Inosine | cytosol | 3.1.3.5, 3.1.3.99 | ENTCL_RS16515 | -
rxn01358_c0: inosine:phosphate alpha-D-ribosyltransferase | Phosphate + Inosine <=> HYXN + Ribose 1-phosphate | cytosol | 2.4.2.1, 2.4.2.15 | ENTCL_RS18715 or ENTCL_RS18905 | -
rxn01297_c0: hypoxanthine:NAD+ oxidoreductase | H2O + NAD + HYXN <=> NADH + H+ + XAN | cytosol | 1.17.1.4 | (ENTCL_RS13820 and ENTCL_RS17550) or ENTCL_RS13825 or (ENTCL_RS13830 and ENTCL_RS17545) | -
rxn01522_c0: xanthine:NAD+ oxidoreductase | H2O + NAD + XAN => NADH + H+ + Urate | cytosol | 1.1.1.204, 1.17.1.4 | ENTCL_RS13820 and ENTCL_RS17545 and ENTCL_RS13825 and ENTCL_RS13830 and ENTCL_RS17550 | -
rxn01545_c0: Xanthosine ribohydrolase | H2O + Xanthosine <=> D-Ribose + XAN | cytosol | 3.2.2.1, 3.2.2.8 | ENTCL_RS18455 | -
rxn00927_c0: Adenosine ribohydrolase | H2O + Adenosine <=> D-Ribose + Adenine | cytosol | 3.2.2.1, 3.2.2.7, 3.2.2.8 | ENTCL_RS18455 | -
rxn01299_c0: Inosine ribohydrolase | H2O + Inosine <=> D-Ribose + HYXN | cytosol | 3.2.2.1, 3.2.2.2, 3.2.2.8 | ENTCL_RS18455 | -
rxn01226_c0: Guanosine ribohydrolase | H2O + Guanosine <=> D-Ribose + Guanine | cytosol | 3.2.2.1, 3.2.2.8 | ENTCL_RS18455 | -
rxn01548_c0: guanosine:phosphate alpha-D-ribosyltransferase | Phosphate + Guanosine <=> Guanine + Ribose 1-phosphate | cytosol | 2.4.2.1, 2.4.2.15 | ENTCL_RS18715 or ENTCL_RS18905 | -
rxn00915_c0: GMP:diphosphate 5-phospho-alpha-D-ribosyltransferase | PRPP + Guanine => PPi + H+ + GMP | cytosol | 2.4.2.22, 2.4.2.7, 2.4.2.8 | ENTCL_RS17985 or ENTCL_RS17360 | -
rxn00837_c0: inosine-5'-phosphate:NADP+ oxidoreductase (aminating) | NADPH + 2 H+ + GMP => NADP + NH3 + IMP | cytosol | 1.6.6.8, 1.7.1.7 | ENTCL_RS18095 | -
rxn00834_c0: IMP:NAD+ oxidoreductase | H2O + NAD + IMP <=> NADH + H+ + XMP | cytosol | 1.1.1.205 | ENTCL_RS06225 | -
rxn01961_c0: Xanthosine 5'-phosphate phosphohydrolase | H2O + XMP => Phosphate + Xanthosine | cytosol | 3.1.3.5 | ENTCL_RS16515 | -
rxn01649_c0: Xanthosine:orthophosphate ribosyltransferase | Phosphate + Xanthosine <=> XAN + Ribose 1-phosphate | cytosol | 2.4.2.-, 2.4.2.1 | ENTCL_RS18715 or ENTCL_RS18905 | -
rxn01544_c0: XMP:pyrophosphate phosphoribosyltransferase | PRPP + XAN => PPi + H+ + XMP | cytosol | 2.4.2.22, 2.4.2.8 | ENTCL_RS17985 or ENTCL_RS17360 | -
rxn00917_c0: Xanthosine-5'-phosphate:L-glutamine amido-ligase (AMP-forming) | H2O + ATP + L-Glutamine + XMP => PPi + AMP + L-Glutamate + 3 H+ + GMP | cytosol | 6.3.5.2 | - | -
rxn00913_c0: Guanosine 5'-monophosphate phosphohydrolase | H2O + GMP => Phosphate + Guanosine | cytosol | 3.1.3.5 | ENTCL_RS16515 | -
rxn00914_c0: ATP:guanosine 5'-phosphotransferase | ATP + Guanosine <=> ADP + H+ + GMP | cytosol | 2.7.1.73 | ENTCL_RS16530 | -
rxn00239_c0: ATP:GMP phosphotransferase | ATP + H+ + GMP <=> ADP + GDP | cytosol | 2.7.4.8 | ENTCL_RS20350 and ENTCL_RS00510 | -
rxn01138_c0: Adenosine:phosphate alpha-D-ribosyltransferase | Phosphate + Adenosine <=> Adenine + Ribose 1-phosphate | cytosol | 2.4.2.1 | ENTCL_RS18715 or ENTCL_RS18905 | -
rxn00139_c0: AMP:diphosphate phospho-D-ribosyltransferase | PRPP + Adenine => PPi + AMP + H+ | cytosol | 2.4.2.7, 2.4.2.8 | ENTCL_RS16565 | -
rxn01859_c0: Deoxyadenosine:orthophosphate ribosyltransferase | Phosphate + Deoxyadenosine <=> Adenine + deoxyribose-1-phosphate | cytosol | 2.4.2.1 | ENTCL_RS18715 or ENTCL_RS18905 | -
rxn01446_c0: Deoxyguanosine:orthophosphate ribosyltransferase | Phosphate + Deoxyguanosine <=> Guanine + deoxyribose-1-phosphate | cytosol | 2.4.2.1, 2.4.2.4 | ENTCL_RS18715 or ENTCL_RS18905 | -
rxn01225_c0: Guanine aminohydrolase | H2O + H+ + Guanine => NH3 + XAN | cytosol | 3.5.4.3 | ENTCL_RS13905 | -
rxn01985_c0: Deoxyinosine:orthophosphate ribosyltransferase | Phosphate + Deoxyinosine <=> HYXN + deoxyribose-1-phosphate | cytosol | 2.4.2.1, 2.4.2.4 | ENTCL_RS18715 or ENTCL_RS18905 | -
rxn00835_c0: ATP:inosine 5'-phosphotransferase | ATP + Inosine <=> ADP + H+ + IMP | cytosol | 2.7.1.73 | ENTCL_RS16530 | -
rxn02938_c0: 1-(5-Phospho-D-ribosyl)-5-amino-4-imidazolecarboxylate carboxy-lyase | H+ + 5'-Phosphoribosyl-4-carboxy-5-aminoimidazole => CO2 + AIR | cytosol | 4.1.1.21 | (ENTCL_RS16430 and ENTCL_RS16425) or ENTCL_RS16430 or ENTCL_RS16425 | -
rxn01445_c0: 2'-Deoxyguanosine 5'-monophosphate phosphohydrolase | H2O + dGMP => Phosphate + Deoxyguanosine | cytosol | 3.1.3.5 | ENTCL_RS16515 | -
rxn05234_c0: 2'-Deoxyguanosine 5'-triphosphate:oxydized-thioredoxin 2'-oxidoreductase | GTP + trdrd => H2O + dGTP + trdox | cytosol | 1.17.4.2 | ENTCL_RS19545 | -
rxn01353_c0: ATP:dGDP phosphotransferase | ATP + dGDP <=> ADP + dGTP | cytosol | 2.7.4.6 | ENTCL_RS06125 | -
rxn04457_c0: rxn04457 | 5-Hydroxy-2-oxo-4-ureido-2,5-dihydro-1H-imidazole-5-carboxylate => CO2 + (R)-Allantoin | cytosol | - | - | -
rxn00790_c0: 5-phosphoribosylamine:diphosphate phospho-alpha-D-ribosyltransferase (glutamate-amidating) | H2O + L-Glutamine + PRPP => PPi + L-Glutamate + H+ + 5-Phosphoribosylamine | cytosol | 2.4.2.14 | ENTCL_RS07045 | -
rxn02895_c0: 5-Phospho-D-ribosylamine:glycine ligase (ADP-forming) | ATP + Glycine + 5-Phosphoribosylamine => ADP + Phosphate + H+ + GAR | cytosol | 6.3.4.13 | ENTCL_RS20770 | -
rxn00237_c0: ATP:GDP phosphotransferase | ATP + GDP <=> ADP + GTP | cytosol | 2.7.4.6 | ENTCL_RS06125 | -
rxn00132_c0: Adenosine 5'-monophosphate phosphohydrolase | H2O + AMP => Phosphate + Adenosine | cytosol | 3.1.3.5 | ENTCL_RS16515 | -
rxn01137_c0: Adenosine aminohydrolase | H2O + H+ + Adenosine => NH3 + Inosine | cytosol | 3.5.4.4 | ENTCL_RS11020 | -
rxn00095_c0: P1,P4-bis(5'-adenosyl)-tetraphosphate nucleotidebisphosphohydrolase | H2O + AppppA => 2 ADP | cytosol | 3.6.1.41 | ENTCL_RS18350 | -
rxn01509_c0: ATP:(d)GMP phosphotransferase | ATP + H+ + dGMP <=> ADP + dGDP | cytosol | 2.7.4.12, 2.7.4.8 | ENTCL_RS20350 and ENTCL_RS00510 | -
rxn03147_c0: 1-(5-Phosphoribosyl)-5-amino-4-carboxyimidazole:L-aspartate ligase (ADP-forming) | ATP + L-Aspartate + 5'-Phosphoribosyl-4-carboxy-5-aminoimidazole => ADP + Phosphate + H+ + SAICAR | cytosol | 6.3.2.6 | ENTCL_RS06425 | -
rxn00515_c0: ATP:IDP phosphotransferase | ATP + IDP <=> ADP + ITP | cytosol | 2.7.4.6 | ENTCL_RS06125 | -
rxn00775_c0: ADPribose ribophosphohydrolase | H2O + ADPribose => AMP + 2 H+ + ribose-5-phosphate | cytosol | 3.6.1.-, 3.6.1.13, 3.6.1.21 | ENTCL_RS03600 | -
rxn05231_c0: 2'-Deoxyadenosine 5'-diphosphate:oxidized-thioredoxin 2'-oxidoreductase | ADP + trdrd => H2O + dADP + trdox | cytosol | 1.17.4.1 | ENTCL_RS07400 or (ENTCL_RS05240 and ENTCL_RS05245 and ENTCL_RS05235) or ENTCL_RS07405 | -
rxn01127_c0: ATP:dAMP phosphotransferase | ATP + H+ + dAMP <=> ADP + dADP | cytosol | 2.7.4.11, 2.7.4.3 | ENTCL_RS16540 | -
rxn00839_c0: ATP:dADP phosphotransferase | ATP + dADP <=> ADP + dATP | cytosol | 2.7.4.6 | ENTCL_RS06125 | -
rxn00379_c0: ATP:sulfate adenylyltransferase | ATP + Sulfate <=> PPi + APS | cytosol | 2.7.7.4 | ENTCL_RS04735 or ENTCL_RS04740 | -
rxn00361_c0: ATP:adenylylsulfate 3'-phosphotransferase | ATP + APS <=> ADP + 3-phosphoadenylylsulfate + H+ | cytosol | 2.7.1.25 | ENTCL_RS04745 | -
rxn00303_c0: ATP:GTP 3'-diphosphotransferase | ATP + GTP <=> AMP + 2 H+ + Guanosine 5'-triphosphate,3'-diphosphate | cytosol | 2.7.6.5 | ENTCL_RS04655 or ENTCL_RS00500 | -
rxn02449_c0: Guanosine 3'-diphosphate 5'-triphosphate 5'-phosphohydrolase | H2O + Guanosine 5'-triphosphate,3'-diphosphate => Phosphate + H+ + Guanosine 3',5'-bis(diphosphate) | cytosol | 3.6.1.11, 3.6.1.40 | ENTCL_RS21310 | -
rxn00242_c0: guanosine-3',5'-bis(diphosphate) 3'-diphosphohydrolase | H2O + Guanosine 3',5'-bis(diphosphate) => PPi + GDP | cytosol | 3.1.7.2 | ENTCL_RS00500 | -
rxn00065_c0: ATP diphosphate-lyase (cyclizing; 3',5'-cyclic-AMP-forming) | ATP => PPi + H+ + cAMP | cytosol | 4.6.1.1 | (ENTCL_RS21480 and ENTCL_RS03535 and ENTCL_RS21190) or (ENTCL_RS21480 and ENTCL_RS03535 and ENTCL_RS21190) | -
rxn02521_c0: 2',3'-Cyclic AMP 3'-nucleotidohydrolase | H2O + 2',3'-Cyclic AMP => H+ + 3'-AMP | cytosol | 3.1.4.16 | ENTCL_RS19715 | -
rxn03483_c0: 2',3'-Cyclic GMP 3'-nucleotidohydrolase | H2O + 2',3'-Cyclic GMP => H+ + Gp | cytosol | 3.1.4.16 | ENTCL_RS19715 | -
rxn01507_c0: 2'-Deoxyadenosine 5'-monophosphate phosphohydrolase | H2O + dAMP => Phosphate + Deoxyadenosine | cytosol | 3.1.3.5 | ENTCL_RS16515 | -
rxn01858_c0: Deoxyadenosine aminohydrolase | H2O + H+ + Deoxyadenosine => NH3 + Deoxyinosine | cytosol | 3.5.4.4 | ENTCL_RS11020 | -
rxn05233_c0: 2'-Deoxyguanosine 5'-diphosphate:oxidized-thioredoxin 2'-oxidoreductase | GDP + trdrd => H2O + dGDP + trdox | cytosol | 1.17.4.1 | ENTCL_RS07400 or (ENTCL_RS05240 and ENTCL_RS05245 and ENTCL_RS05235) or ENTCL_RS07405 | -
rxn00114_c0: ATP:carbamate phosphotransferase | ATP + CO2 + NH3 <=> ADP + 2 H+ + Carbamoylphosphate | cytosol | 2.7.2.2 | ENTCL_RS00380 and ENTCL_RS19475 | -
rxn05232_c0: 2'-Deoxyadenosine 5'-triphosphate:oxydized-thioredoxin 2'-oxidoreductase | ATP + trdrd => H2O + dATP + trdox | cytosol | 1.17.4.2 | ENTCL_RS19545 | -